One subsystem of Andres (Talon-Jost/SynCom), a genome-scale metabolic model of an organism or community that the file does not name: 7 reactions and 3 genes.

1. (5Z)-(15S)-11alpha-hydroxy-9,15-dioxoprostanoate:NAD+ delta13-oxidoreductase, EC 1.3.1.48
   H+ + NADH + (5Z,13E)-11alpha-Hydroxy-9,15-dioxoprost-13-enoate -> NAD + (5Z)-(15S)-11alpha-Hydroxy-9,15-dioxoprostanoate  (cytosol)
   Genes: gnl_DSMZ_unitig_0_quiver_consensus_1926558_1925557 or gnl_DSMZ_unitig_0_quiver_consensus_2084645_2085664
   KEGG R04556; MetaNetX MNXR108964

2. (5Z)-(15S)-11alpha-hydroxy-9,15-dioxoprostanoate:NADP+ delta13-oxidoreductase, EC 1.3.1.48
   H+ + NADPH + (5Z,13E)-11alpha-Hydroxy-9,15-dioxoprost-13-enoate -> NADP + (5Z)-(15S)-11alpha-Hydroxy-9,15-dioxoprostanoate  (cytosol)
   Genes: gnl_DSMZ_unitig_0_quiver_consensus_1926558_1925557 or gnl_DSMZ_unitig_0_quiver_consensus_2084645_2085664
   KEGG R04557; MetaNetX MNXR108965

3. ethylene oxide hydrolase, EC 3.3.2.10
   H2O + Ethylene oxide -> 1,2-Ethanediol  (cytosol)
   Genes: gnl_DSMZ_unitig_0_quiver_consensus_3208315_3209244
   KEGG R05842; MetaNetX MNXR109878

4. 14,15-EET hydrolase, EC 3.3.2.10
   H2O + 14,15-EET <-> 14,15-DHET  (cytosol)
   Genes: gnl_DSMZ_unitig_0_quiver_consensus_3208315_3209244
   KEGG R07108; MetaNetX MNXR110816

5. 11,12-EET hydrolase, EC 3.3.2.10
   H2O + 11,12-EET <-> 11,12-DHET  (cytosol)
   Genes: gnl_DSMZ_unitig_0_quiver_consensus_3208315_3209244
   KEGG R07109; MetaNetX MNXR110817

6. 8,9-EET hydrolase, EC 3.3.2.10
   H2O + 8,9-EET <-> 8,9-DHET  (cytosol)
   Genes: gnl_DSMZ_unitig_0_quiver_consensus_3208315_3209244
   KEGG R07110; MetaNetX MNXR110818

7. 5,6-EET hydrolase, EC 3.3.2.10
   H2O + 5,6-EET <-> 5,6-DHET  (cytosol)
   Genes: gnl_DSMZ_unitig_0_quiver_consensus_3208315_3209244
   KEGG R07111; MetaNetX MNXR110819

Subsystem: icosapentaenoate metabolites biosynthesis